FNED7-bin-1_model_KBase_model (celawson87/reverseEcology): Terpenoid backbone biosynthesis
Organism: an organism or community that the file does not name
11 reactions and 9 genes.
The model file names no subsystems; reactions are grouped by the subsystem or pathway that their identifiers have in BiGG, VMH, KEGG or MetaCyc, so a group may be only a fragment of its pathway.

reaction | equation | compartment | EC | gene rule | PMID
dimethyallyl diphosphate:NADP+ oxidoreductase | NADPH + H+ + 1-Hydroxy-2-methyl-2-butenyl 4-diphosphate -> H2O + NADP + DMAPP | cytosol_0 | 1.17.1.2 | FNED7-bin-1.genome.CDS.1593 | -
Dimethylallyl-diphosphate:isopentenyl-diphosphate | Isopentenyldiphosphate + DMAPP -> PPi + H+ + Geranyldiphosphate | cytosol_0 | 2.5.1.1 | FNED7-bin-1.genome.CDS.1189 | -
Geranyl-diphosphate:isopentenyl-diphosphate geranyltrans-transferase | Isopentenyldiphosphate + Geranyldiphosphate -> PPi + H+ + Farnesyldiphosphate | cytosol_0 | 2.5.1.10 | ((FNED7-bin-1.genome.CDS.1790)) or ((FNED7-bin-1.genome.CDS.1189)) | -
trans trans Farnesyl diphosphate isopentenyl diphosphate farnesyltranstransferase | Isopentenyldiphosphate + Farnesyldiphosphate -> PPi + H+ + Geranylgeranyl diphosphate | cytosol_0 | 2.5.1.29 | ((FNED7-bin-1.genome.CDS.1790)) or ((FNED7-bin-1.genome.CDS.1189)) or ((FNED7-bin-1.genome.CDS.2696)) | -
1-hydroxy-2-methyl-2-(E)-butenyl 4-diphosphate reductase (dmpp) | NADH + H+ + 1-Hydroxy-2-methyl-2-butenyl 4-diphosphate -> H2O + NAD + DMAPP | cytosol_0 | 1.17.1.2 | FNED7-bin-1.genome.CDS.1593 | -
ATP:(R)-mevalonate 5-phosphotransferase | ATP + Mevalonic acid <-> ADP + H+ + 5-phosphomevalonate | cytosol_0 | 2.7.1.36 | FNED7-bin-1.genome.CDS.1885 or FNED7-bin-1.genome.CDS.2499 | -
isopentenyl diphosphate NAD oxidoreductase | NADH + H+ + 1-Hydroxy-2-methyl-2-butenyl 4-diphosphate -> H2O + NAD + Isopentenyldiphosphate | cytosol_0 | 1.17.1.2 | FNED7-bin-1.genome.CDS.1593 | -
CTP: 2-C-Methyl-D-erythritol 4-phosphate cytidylyltransferase | CTP + 2-C-methyl-D-erythritol4-phosphate <-> PPi + 4--cytidine5-diphospho-2-C-methyl-D-erythritol | cytosol_0 | 2.7.7.60 | FNED7-bin-1.genome.CDS.2519 | -
ATP 4 Cytidine 5 diphospho 2 C methyl D erythritol 2 phosphotransferase | ATP + 4--cytidine5-diphospho-2-C-methyl-D-erythritol <-> ADP + H+ + 2-phospho-4--cytidine5-diphospho-2-C-methyl-D-erythritol | cytosol_0 | 2.7.1.148 | FNED7-bin-1.genome.CDS.1626 | -
2 Phospho 4 cytidine 5 diphospho 2 C methyl D erythritol CMP lyase cyclizing | 2-phospho-4--cytidine5-diphospho-2-C-methyl-D-erythritol <-> CMP + 2-C-methyl-D-erythritol2-4-cyclodiphosphate | cytosol_0 | 4.6.1.12 | FNED7-bin-1.genome.CDS.2532 | -
isopentenyl-diphosphate:NAD(P)+ oxidoreductase | NADPH + H+ + 1-Hydroxy-2-methyl-2-butenyl 4-diphosphate -> H2O + NADP + Isopentenyldiphosphate | cytosol_0 | 1.17.1.2 | FNED7-bin-1.genome.CDS.1593 | -